Model Exported from COBRA Toolbox (emilpaulitz/PCM): MetaCyc:pyridoxal 5'-phosphate salvage I
Organism: an organism or community that the file does not name
6 reactions and 2 genes.

reaction | equation | compartment | EC | gene rule | PMID
pyridoxine:NADP+ 4-oxidoreductase | NADP+ + Pyridoxine <=> NADPH + H+, proton + Pyridoxal | chloroplast | 1.1.1.65 | At5g53580 | -
pyridoxamine-5'-phosphate:oxygen oxidoreductase (deaminating) | H2O, water + O2, oxygen + H+, proton + Pyridoxamine phosphate => Ammonia + Hydrogen peroxide + Pyridoxal phosphate | chloroplast | 1.4.3.5 | At5g49970 | -
ATP:pyridoxal 5'-phosphotransferase | Adenosine 5-triphosphate + H+, proton + Pyridoxal => Adenosine 5-diphosphate + Pyridoxal phosphate | chloroplast | 2.7.1.35 | - | -
ATP:pyridoxine 5'-phosphotransferase | Adenosine 5-triphosphate + H+, proton + Pyridoxine => Adenosine 5-diphosphate + Pyridoxine phosphate | chloroplast | 2.7.1.35 | - | -
pyridoxine 5'-phosphate:oxygen oxidoreductase | O2, oxygen + Pyridoxine phosphate => Hydrogen peroxide + Pyridoxal phosphate | chloroplast | 1.4.3.5 | At5g49970 | -
ATP:pyridoxal 5'-phosphotransferase | Adenosine 5-triphosphate + H+, proton + Pyridoxamine => Adenosine 5-diphosphate + Pyridoxamine phosphate | chloroplast | 2.7.1.35 | - | -